Pathway: Lysine degradation - Betaproteobacteria bacterium UKL13-2
KEGG pathway beb00310
Organism: Betaproteobacteria bacterium UKL13-2 (Prokaryotes > Bacteria > Betaproteobacteria > unclassified Betaproteobacteria)
The steps and any description are KEGG's general ones. This genome's genes are matched to them by orthology.
Class: Metabolism > Amino acid metabolism

Reactions:
  5-Aminopentanoate <=> 5-Oxopentanoate. 5-Aminopentanoate + 2-Oxoglutarate <=> 5-Oxopentanoate + L-Glutamate (R02274, EC 2.6.1.48). Catalysed by 4-aminobutyrate aminotransferase / (S)-3-amino-2-methylpropionate transaminase / 5-aminovalerate transaminase: AEM42_01370.
  5-Oxopentanoate <=> Glutarate. 5-Oxopentanoate + NAD+ + H2O <=> Glutarate + NADH + H+ (R02401, EC 1.2.1.20). Catalysed by succinate-semialdehyde dehydrogenase / glutarate-semialdehyde dehydrogenase: AEM42_01375.
  Glutaryl-CoA => Crotonoyl-CoA. Glutaryl-CoA + Electron-transferring flavoprotein <=> Crotonoyl-CoA + Reduced electron-transferring flavoprotein + CO2 (R02488, EC 1.3.8.6). Catalysed by glutaryl-CoA dehydrogenase: AEM42_06385.
  Crotonoyl-CoA => (S)-3-Hydroxybutanoyl-CoA. (S)-3-Hydroxybutanoyl-CoA <=> Crotonoyl-CoA + H2O (R03026, EC 4.2.1.17). Catalysed by 3-hydroxyacyl-CoA dehydrogenase / enoyl-CoA hydratase / 3-hydroxybutyryl-CoA epimerase: AEM42_14450.
  (S)-3-Hydroxybutanoyl-CoA <=> Acetoacetyl-CoA. (S)-3-Hydroxybutanoyl-CoA + NAD+ <=> Acetoacetyl-CoA + NADH + H+ (R01975, EC 1.1.1.35). Catalysed by 3-hydroxyacyl-CoA dehydrogenase / enoyl-CoA hydratase / 3-hydroxybutyryl-CoA epimerase: AEM42_14450.
  Acetoacetyl-CoA => Acetyl-CoA. 2 Acetyl-CoA <=> CoA + Acetoacetyl-CoA (R00238, EC 2.3.1.9). Catalysed by acetyl-CoA C-acetyltransferase: AEM42_09640, AEM42_14455.
  L-2-Aminoadipate 6-semialdehyde <=> L-2-Aminoadipate (R13037). Catalysed by L-aminoadipate-semialdehyde dehydrogenase: AEM42_12640.
  [Dihydrolipoyllysine-residue succinyltransferase] S-glutaryldihydrolipoyllysine => Glutaryl-CoA. Glutaryl-CoA + Enzyme N6-(dihydrolipoyl)lysine <=> CoA + [Dihydrolipoyllysine-residue succinyltransferase] S-glutaryldihydrolipoyllysine (R02571, EC 2.3.1.61). Catalysed by 2-oxoglutarate dehydrogenase E2 component (dihydrolipoamide succinyltransferase): AEM42_06125.
  Enzyme N6-(dihydrolipoyl)lysine => Enzyme N6-(lipoyl)lysine. Enzyme N6-(dihydrolipoyl)lysine + NAD+ <=> Enzyme N6-(lipoyl)lysine + NADH + H+ (R07618, EC 1.8.1.4). Catalysed by dihydrolipoyl dehydrogenase: AEM42_06135, AEM42_07905.
  D-Lysine <=> 6-Amino-2-oxohexanoate. D-Lysine + 2-Oxo acid <=> 6-Amino-2-oxohexanoate + D-Amino acid (R02851, EC 2.6.1.21). Catalysed by D-alanine transaminase: AEM42_01525.
  4-Trimethylammoniobutanal => 4-Trimethylammoniobutanoate. 4-Trimethylammoniobutanal + NAD+ + H2O <=> 4-Trimethylammoniobutanoate + NADH + H+ (R03283, EC 1.2.1.3). Catalysed by aldehyde dehydrogenase (NAD+): AEM42_10800.
